A KEGG organism pathway
Organism: Beijerinckia indica (Prokaryotes > Bacteria > Alphaproteobacteria > Beijerinckia)
Projected from a reference pathway through KEGG orthologs, so not all of it need apply to this organism.

Reaction sequence 1
(1) D-Fructose 6-phosphate => D-Glucosamine 6-phosphate. L-Glutamine + D-Fructose 6-phosphate <=> L-Glutamate + D-Glucosamine 6-phosphate (R00768, EC 2.6.1.16). Catalysed by glutamine---fructose-6-phosphate transaminase (isomerizing): Bind_1801.
(2) D-Glucosamine 6-phosphate => alpha-D-Glucosamine 1-phosphate. alpha-D-Glucosamine 1-phosphate <=> D-Glucosamine 6-phosphate (R02060, EC 5.4.2.10). Catalysed by phosphoglucosamine mutase: Bind_3635.
(3) alpha-D-Glucosamine 1-phosphate => N-Acetyl-alpha-D-glucosamine 1-phosphate. Acetyl-CoA + alpha-D-Glucosamine 1-phosphate <=> CoA + N-Acetyl-alpha-D-glucosamine 1-phosphate (R05332, EC 2.3.1.157). Catalysed by bifunctional UDP-N-acetylglucosamine pyrophosphorylase / glucosamine-1-phosphate N-acetyltransferase: Bind_1802.
(4) N-Acetyl-alpha-D-glucosamine 1-phosphate => UDP-N-acetyl-alpha-D-glucosamine. UTP + N-Acetyl-alpha-D-glucosamine 1-phosphate <=> Diphosphate + UDP-N-acetyl-alpha-D-glucosamine (R00416, EC 2.7.7.23). Catalysed by bifunctional UDP-N-acetylglucosamine pyrophosphorylase / glucosamine-1-phosphate N-acetyltransferase: Bind_1802.
(5) UDP-N-acetyl-alpha-D-glucosamine => UDP-N-acetyl-3-(1-carboxyvinyl)-D-glucosamine. Phosphoenolpyruvate + UDP-N-acetyl-alpha-D-glucosamine <=> UDP-N-acetyl-3-(1-carboxyvinyl)-D-glucosamine + Orthophosphate (R00660, EC 2.5.1.7). Catalysed by UDP-N-acetylglucosamine 1-carboxyvinyltransferase: Bind_2720.
(6) UDP-N-acetyl-3-(1-carboxyvinyl)-D-glucosamine => UDP-N-acetylmuramate. UDP-N-acetylmuramate + NAD+ <=> UDP-N-acetyl-3-(1-carboxyvinyl)-D-glucosamine + NADH + H+ (R03191, EC 1.3.1.98). Catalysed by UDP-N-acetylmuramate dehydrogenase: Bind_0694. Alternatively: UDP-N-acetylmuramate + NADP+ <=> UDP-N-acetyl-3-(1-carboxyvinyl)-D-glucosamine + NADPH + H+ (R03192, EC 1.3.1.98). Catalysed by UDP-N-acetylmuramate dehydrogenase: Bind_0694.

Reaction sequence 2
(1) D-Glucose 1-phosphate => dTDP-glucose. dTTP + D-Glucose 1-phosphate <=> Diphosphate + dTDP-glucose (R02328, EC 2.7.7.24). Catalysed by glucose-1-phosphate thymidylyltransferase: Bind_0210.
(2) dTDP-glucose => dTDP-4-oxo-6-deoxy-D-glucose. dTDP-glucose <=> dTDP-4-oxo-6-deoxy-D-glucose + H2O (R06513, EC 4.2.1.46). Catalysed by dTDP-glucose 4,6-dehydratase: Bind_3502.
(3) dTDP-4-oxo-6-deoxy-D-glucose <=> dTDP-4-dehydro-beta-L-rhamnose (R06514, EC 5.1.3.13). Catalysed by dTDP-4-dehydrorhamnose 3,5-epimerase: Bind_3503.
(4) dTDP-4-dehydro-beta-L-rhamnose => dTDP-L-rhamnose. dTDP-L-rhamnose + NADP+ <=> dTDP-4-dehydro-beta-L-rhamnose + NADPH + H+ (R02777, EC 1.1.1.133). Catalysed by dTDP-4-dehydrorhamnose reductase: Bind_3501.

Reaction sequence 3
(1) alpha-D-Glucose => alpha-D-Glucose 6-phosphate. ATP + alpha-D-Glucose <=> ADP + alpha-D-Glucose 6-phosphate (R01786, EC 2.7.1.2). Catalysed by glucokinase: Bind_2915, Bind_3293.
(2) alpha-D-Glucose 6-phosphate => D-Glucose 1-phosphate. D-Glucose 1-phosphate <=> alpha-D-Glucose 6-phosphate (R00959, EC 5.4.2.2). Catalysed by phosphomannomutase / phosphoglucomutase: Bind_3580.
(3) D-Glucose 1-phosphate => UDP-glucose. UTP + D-Glucose 1-phosphate <=> Diphosphate + UDP-glucose (R00289, EC 2.7.7.9). Catalysed by UTP--glucose-1-phosphate uridylyltransferase: Bind_0435.

Reaction sequence 4
(1) D-Fructose 6-phosphate <=> D-Mannose 6-phosphate. D-Mannose 6-phosphate <=> D-Fructose 6-phosphate (R00772, EC 5.3.1.8). Catalysed by mannose-1-phosphate guanylyltransferase / mannose-6-phosphate isomerase: Bind_1192, Bind_2642.
(2) D-Mannose 6-phosphate <=> D-Mannose 1-phosphate (R01818, EC 5.4.2.8). Catalysed by phosphomannomutase / phosphoglucomutase: Bind_3580.
(3) D-Mannose 1-phosphate => GDP-mannose. GTP + D-Mannose 1-phosphate <=> Diphosphate + GDP-mannose (R00885, EC 2.7.7.13). Catalysed by mannose-1-phosphate guanylyltransferase / mannose-6-phosphate isomerase: Bind_1192, Bind_2642.

Reaction sequence 5
(1) UDP-glucose => UDP-glucuronate. UDP-glucose + H2O + 2 NAD+ <=> UDP-glucuronate + 2 NADH + 2 H+ (R00286, EC 1.1.1.22). Catalysed by UDPglucose 6-dehydrogenase: Bind_0795, Bind_2639.
(2) UDP-glucuronate <=> UDP-D-galacturonate (R01385, EC 5.1.3.6). Catalysed by UDP-glucuronate 4-epimerase: Bind_0796, Bind_2656.

Reaction sequence 6 (genes listed for only part of it)
(1) Sedoheptulose 7-phosphate => D-glycero-beta-D-manno-Heptose 7-phosphate. Reaction R05645. No gene is listed for this step.
(2) D-glycero-beta-D-manno-Heptose 7-phosphate => D-glycero-beta-D-manno-Heptose 1,7-bisphosphate. ATP + D-glycero-beta-D-manno-Heptose 7-phosphate <=> ADP + D-glycero-beta-D-manno-Heptose 1,7-bisphosphate (R05646, EC 2.7.1.167). Catalysed by D-beta-D-heptose 7-phosphate kinase / D-beta-D-heptose 1-phosphate adenosyltransferase: Bind_1031.
(3) D-glycero-beta-D-manno-Heptose 1,7-bisphosphate => D-glycero-beta-D-manno-Heptose 1-phosphate. D-glycero-beta-D-manno-Heptose 1,7-bisphosphate + H2O <=> D-glycero-beta-D-manno-Heptose 1-phosphate + Orthophosphate (R05647, EC 3.1.3.82). Catalysed by D-glycero-D-manno-heptose 1,7-bisphosphate phosphatase: Bind_1030.
(4) D-glycero-beta-D-manno-Heptose 1-phosphate => ADP-D-glycero-beta-D-manno-heptose. ATP + D-glycero-beta-D-manno-Heptose 1-phosphate <=> Diphosphate + ADP-D-glycero-beta-D-manno-heptose (R05644, EC 2.7.7.70). Catalysed by D-beta-D-heptose 7-phosphate kinase / D-beta-D-heptose 1-phosphate adenosyltransferase: Bind_1031.
(5) ADP-D-glycero-beta-D-manno-heptose => ADP-L-glycero-beta-D-manno-heptose. Reaction R05176. No gene is listed for this step.

Reaction sequence 7 (genes listed for only part of it)
(1) 1,6-Anhydro-N-acetyl-beta-muramate => N-Acetylmuramic acid 6-phosphate. ATP + 1,6-Anhydro-N-acetyl-beta-muramate + H2O <=> ADP + N-Acetylmuramic acid 6-phosphate (R12755, EC 2.7.1.170). Catalysed by anhydro-N-acetylmuramic acid kinase: Bind_0021.
(2) N-Acetylmuramic acid 6-phosphate => N-Acetylmuramate. Reaction R11785. No gene is listed for this step.
(3) N-Acetylmuramate => N-Acetylmuramic acid alpha-1-phosphate. N-Acetylmuramate + ATP <=> N-Acetylmuramic acid alpha-1-phosphate + ADP (R11024, EC 2.7.1.221). Catalysed by N-acetylmuramate 1-kinase: Bind_0587.
(4) N-Acetylmuramic acid alpha-1-phosphate => UDP-N-acetylmuramate. N-Acetylmuramic acid alpha-1-phosphate + UTP <=> UDP-N-acetylmuramate + Diphosphate (R11025, EC 2.7.7.99). Catalysed by N-acetyl-alpha-D-muramate 1-phosphate uridylyltransferase: Bind_0586.

Further reactions
- D-glycero-alpha-D-manno-Heptose 1,7-bisphosphate => D-glycero-alpha-D-manno-Heptose 1-phosphate. D-glycero-alpha-D-manno-Heptose 1,7-bisphosphate + H2O <=> D-glycero-alpha-D-manno-Heptose 1-phosphate + Orthophosphate (R09771, EC 3.1.3.83). Catalysed by D-glycero-D-manno-heptose 1,7-bisphosphate phosphatase: Bind_1030.
- UDP-glucuronate => UDP-D-xylose. UDP-glucuronate <=> UDP-D-xylose + CO2 (R01384, EC 4.1.1.35). Catalysed by UDP-glucuronate decarboxylase: Bind_0024.
- UDP-glucose <=> UDP-alpha-D-galactose (R00291, EC 5.1.3.2). Catalysed by UDP-glucose 4-epimerase: Bind_1866.
- GDP-mannose => GDP-D-mannuronate. GDP-mannose + H2O + 2 NAD+ <=> GDP-D-mannuronate + 2 NADH + 2 H+ (R00880, EC 1.1.1.132). Catalysed by GDP-mannose 6-dehydrogenase: Bind_3885.
- alpha-D-Glucose 6-phosphate <=> D-Fructose 6-phosphate (R13199, EC 5.3.1.9). Catalysed by glucose-6-phosphate isomerase: Bind_2735.
- N-Acetyl-D-glucosamine => N-Acetyl-alpha-D-glucosamine 1-phosphate. N-Acetyl-D-glucosamine + ATP <=> N-Acetyl-alpha-D-glucosamine 1-phosphate + ADP (R08968, EC 2.7.1.162, 2.7.1.-). Catalysed by N-acetylmuramate 1-kinase: Bind_0587.
- D-Fructose => D-Fructose 6-phosphate. ATP + D-Fructose <=> ADP + D-Fructose 6-phosphate (R00760, EC 2.7.1.4). Catalysed by fructokinase: Bind_2866.

The pathway described above: Biosynthesis of nucleotide sugars - Beijerinckia indica
KEGG pathway bid01250
Class: Pathway map

Modules complete in this genome
- UDP-Glc biosynthesis, Glc => UDP-Glc (M00549)
- dTDP-L-Rha biosynthesis, Glc-1P => dTDP-L-Rha (M00793)
- UDP-GlcNAc biosynthesis, prokaryotes, Fru-6P => UDP-GlcNAc (M00909)
- UDP-MurNAc biosynthesis, Fru-6P => UDP-MurNAc (M00995)
- UDP-GlcA/GalA biosynthesis, UDP-Glc => UDP-GlcA => UDP-GalA (M00999)
- GDP-Man biosynthesis, Fru-6P => GDP-Man (M01000)
